One subsystem of Automatically generated model for Zebrafish-Muscle-wt - Zebrafish-Muscle-wt (SimonLammmm/ad-pd-retinoid), a genome-scale metabolic model of an organism or community that the file does not name: 4 reactions.
The model file names no subsystems; reactions are grouped by the subsystem or pathway that their identifiers have in BiGG, VMH, KEGG or MetaCyc, so a group may be only a fragment of its pathway.

1. Pyridoxamine-5'-phosphate:oxygen oxidoreductase (deaminating) [cytosol], EC 1.4.3.5
   H2O + O2 + Pyridoxamine 5'-phosphate → Ammonia + Pyridoxal 5'-phosphate + Hydrogen peroxide  (cytoplasm)

2. Pyridoxine 5-phosphate:oxygen oxidoreductase [cytosol], EC 1.4.3.5
   O2 + Pyridoxine 5'-phosphate → Pyridoxal 5'-phosphate + Hydrogen peroxide  (cytoplasm)

3. Pyridoxamine:oxygen oxidoreductase (deaminating) [cytosol], EC 1.4.3.5
   H2O + O2 + Pyridoxamine ⇌ Ammonia + Hydrogen peroxide + Pyridoxal  (cytoplasm)

4. Pyridoxine:oxygen oxidoreductase (deaminating) [cytosol], EC 1.4.3.5
   O2 + Pyridoxine ⇌ Hydrogen peroxide + Pyridoxal  (cytoplasm)

Subsystem: Vitamin B6 metabolism